1965551.0 (lanl/friendlyNets): Alanine, aspartate and glutamate metabolism
Organism: Faecalibacterium sp. An122
12 reactions and 21 genes.
The model file names no subsystems; reactions are grouped by the subsystem or pathway that their identifiers have in BiGG, VMH, KEGG or MetaCyc, so a group may be only a fragment of its pathway.

1. Carbon-dioxide:ammonia ligase (ADP-forming,carbamate-phosphorylating) (rxn00113_c0), EC 6.3.4.16, 6.3.4.16-
   H2O + 2 ATP + CO2 + NH3 -> Carbamoylphosphate + 2 ADP + Phosphate + 3 H+  (cytosol)
   Genes: WP_087385791.1

2. L-aspartate:L-glutamine amido-ligase (AMP-forming) (rxn00416_c0), EC 6.3.5.4
   L-Glutamine + H2O + ATP + L-Aspartate -> L-Asparagine + PPi + AMP + L-Glutamate + 2 H+  (cytosol)
   Genes: WP_087245550.1

3. L-glutamine:D-fructose-6-phosphate isomerase (deaminating) (rxn00555_c0), EC 2.6.1.16
   L-Glutamine + D-fructose-6-phosphate <-> L-Glutamate + D-Glucosamine phosphate  (cytosol)
   Genes: WP_087384454.1

4. L-Glutamate:ammonia ligase (ADP-forming) (rxn00187_c0), EC 6.3.1.2
   ATP + NH3 + L-Glutamate -> ADP + Phosphate + L-Glutamine + H+  (cytosol)
   Genes: WP_087385789.1 or WP_087365080.1

5. L-Glutamine amidohydrolase (rxn00189_c0), EC 3.5.1.2, 3.5.1.38, 6.3.5.4
   H2O + L-Glutamine -> NH3 + L-Glutamate  (cytosol)
   Genes: WP_087248394.1 or WP_087384538.1 or WP_087384417.1

6. L-Glutamate:NADP+ oxidoreductase (deaminating) (rxn00184_c0), EC 1.4.1.3, 1.4.1.4
   H2O + NADP + L-Glutamate <-> NADPH + NH3 + 2-Oxoglutarate + H+  (cytosol)
   Genes: WP_087382566.1 or WP_087246478.1 or WP_087382881.1 or WP_087382572.1

7. L-Aspartate:2-oxoglutarate aminotransferase (rxn00260_c0), EC 2.6.1.1
   2-Oxoglutarate + L-Aspartate <-> L-Glutamate + Oxaloacetate  (cytosol)
   Genes: WP_087385614.1 or WP_087383590.1 or WP_087382641.1 or WP_087383530.1 or WP_087385352.1 or WP_087383590.1

8. L-Glutamate:NADP+ oxidoreductase (transaminating) (rxn00085_c0), EC 1.4.1.13
   NADP + 2 L-Glutamate <-> NADPH + 2-Oxoglutarate + L-Glutamine + H+  (cytosol)
   Genes: WP_087382566.1 and (WP_087246478.1 or WP_087382881.1)

9. L-Asparagine amidohydrolase (rxn00342_c0), EC 3.5.1.1, 3.5.1.38
   H2O + L-Asparagine -> NH3 + L-Aspartate  (cytosol)
   Genes: WP_087384575.1

10. L-Aspartate:ammonia ligase (AMP-forming) (rxn00340_c0), EC 6.3.1.1, 6.3.5.4
   ATP + NH3 + L-Aspartate -> PPi + AMP + 2 H+ + L-Asparagine  (cytosol)
   Genes: WP_087367141.1

11. L-Citrulline:L-aspartate ligase (AMP-forming) (rxn01434_c0), EC 6.3.4.5
   Citrulline + ATP + L-Aspartate -> PPi + AMP + 2 H+ + L-Argininosuccinate  (cytosol)
   Genes: WP_087246040.1

12. 2-(Nomega-L-arginino)succinate arginine-lyase (fumarate-forming) (rxn00802_c0), EC 4.3.2.1
   L-Argininosuccinate <-> L-Arginine + Fumarate  (cytosol)
   Genes: WP_087246038.1